Metabolic pathways - Pseudoprevotella muciniphila (part 1 of 4)
KEGG pathway alq01100
Organism: Pseudoprevotella muciniphila (Prokaryotes > Bacteria > Bacteroidota > Pseudoprevotella)
Derived from the reference map by orthology, which does not show that the pathway is active here.
Class: Pathway map

## Valine/isoleucine biosynthesis, pyruvate => valine / 2-oxobutanoate => isoleucine (module M00019, complete in this genome)
1. Pyruvate <=> (S)-2-Acetolactate. (S)-2-Acetolactate + CO2 <=> 2 Pyruvate (R00226, EC 2.2.1.6). Catalysed by acetolactate synthase I/II/III large subunit: ilvB (C7Y71_010905); acetolactate synthase I/III small subunit: ilvN (C7Y71_010910).
2. (S)-2-Acetolactate <=> 3-Hydroxy-3-methyl-2-oxobutanoic acid (R05071, EC 1.1.1.86). Catalysed by ketol-acid reductoisomerase: ilvC (C7Y71_010915).
3. 3-Hydroxy-3-methyl-2-oxobutanoic acid => (R)-2,3-Dihydroxy-3-methylbutanoate. (R)-2,3-Dihydroxy-3-methylbutanoate + NADP+ <=> 3-Hydroxy-3-methyl-2-oxobutanoic acid + NADPH + H+ (R04440, EC 1.1.1.86). Catalysed by ketol-acid reductoisomerase: ilvC.
  Alternative to steps 2-3: (S)-2-Acetolactate => (R)-2,3-Dihydroxy-3-methylbutanoate. (R)-2,3-Dihydroxy-3-methylbutanoate + NADP+ <=> (S)-2-Acetolactate + NADPH + H+ (R04439, EC 1.1.1.86). Catalysed by ketol-acid reductoisomerase: ilvC.
4. (R)-2,3-Dihydroxy-3-methylbutanoate <=> 3-Methyl-2-oxobutanoic acid. (R)-2,3-Dihydroxy-3-methylbutanoate <=> 3-Methyl-2-oxobutanoic acid + H2O (R04441, EC 4.2.1.9). Catalysed by dihydroxy-acid dehydratase: C7Y71_010900.
5. 3-Methyl-2-oxobutanoic acid <=> L-Valine. L-Valine + 2-Oxoglutarate <=> 3-Methyl-2-oxobutanoic acid + L-Glutamate (R01214, EC 2.6.1.42). Catalysed by branched-chain amino acid aminotransferase: C7Y71_010350.
6. New starting compound: 2-Oxobutanoate <=> (S)-2-Aceto-2-hydroxybutanoate. Pyruvate + 2-Oxobutanoate <=> (S)-2-Aceto-2-hydroxybutanoate + CO2 (R08648, EC 2.2.1.6). Catalysed by acetolactate synthase I/II/III large subunit: ilvB; acetolactate synthase I/III small subunit: ilvN.
7. (S)-2-Aceto-2-hydroxybutanoate <=> (R)-3-Hydroxy-3-methyl-2-oxopentanoate (R05069, EC 1.1.1.86). Catalysed by ketol-acid reductoisomerase: ilvC.
8. (R)-3-Hydroxy-3-methyl-2-oxopentanoate => (R)-2,3-Dihydroxy-3-methylpentanoate. (R)-2,3-Dihydroxy-3-methylpentanoate + NADP+ <=> (R)-3-Hydroxy-3-methyl-2-oxopentanoate + NADPH + H+ (R05068, EC 1.1.1.86). Catalysed by ketol-acid reductoisomerase: ilvC.
9. (R)-2,3-Dihydroxy-3-methylpentanoate <=> (S)-3-Methyl-2-oxopentanoic acid. (R)-2,3-Dihydroxy-3-methylpentanoate <=> (S)-3-Methyl-2-oxopentanoic acid + H2O (R05070, EC 4.2.1.9). Catalysed by dihydroxy-acid dehydratase: C7Y71_010900.
10. (S)-3-Methyl-2-oxopentanoic acid <=> L-Isoleucine. L-Isoleucine + 2-Oxoglutarate <=> (S)-3-Methyl-2-oxopentanoic acid + L-Glutamate (R02199, EC 2.6.1.42). Catalysed by branched-chain amino acid aminotransferase: C7Y71_010350.

## Histidine biosynthesis, PRPP => histidine (module M00026, complete in this genome)
1. 5-Phospho-alpha-D-ribose 1-diphosphate <=> 1-(5-Phospho-D-ribosyl)-ATP. 1-(5-Phospho-D-ribosyl)-ATP + Diphosphate <=> ATP + 5-Phospho-alpha-D-ribose 1-diphosphate (R01071, EC 2.4.2.17). Catalysed by ATP phosphoribosyltransferase: C7Y71_000885.
2. 1-(5-Phospho-D-ribosyl)-ATP <=> Phosphoribosyl-AMP. 1-(5-Phospho-D-ribosyl)-ATP + H2O <=> Phosphoribosyl-AMP + Diphosphate (R04035, EC 3.6.1.31). Catalysed by phosphoribosyl-AMP cyclohydrolase / phosphoribosyl-ATP pyrophosphohydrolase: C7Y71_003015.
3. Phosphoribosyl-AMP <=> 5-(5-Phospho-D-ribosylaminoformimino)-1-(5-phosphoribosyl)-imidazole-4-carboxamide. Phosphoribosyl-AMP + H2O <=> 5-(5-Phospho-D-ribosylaminoformimino)-1-(5-phosphoribosyl)-imidazole-4-carboxamide (R04037, EC 3.5.4.19). Catalysed by phosphoribosyl-AMP cyclohydrolase / phosphoribosyl-ATP pyrophosphohydrolase: C7Y71_003015.
4. 5-(5-Phospho-D-ribosylaminoformimino)-1-(5-phosphoribosyl)-imidazole-4-carboxamide <=> N-(5'-Phospho-D-1'-ribulosylformimino)-5-amino-1-(5''-phospho-D-ribosyl)-4-imidazolecarboxamide (R04640, EC 5.3.1.16). Catalysed by phosphoribosylformimino-5-aminoimidazole carboxamide ribotide isomerase: hisA (C7Y71_002990).
5. N-(5'-Phospho-D-1'-ribulosylformimino)-5-amino-1-(5''-phospho-D-ribosyl)-4-imidazolecarboxamide <=> D-erythro-1-(Imidazol-4-yl)glycerol 3-phosphate. N-(5'-Phospho-D-1'-ribulosylformimino)-5-amino-1-(5''-phospho-D-ribosyl)-4-imidazolecarboxamide + L-Glutamine <=> D-erythro-1-(Imidazol-4-yl)glycerol 3-phosphate + 1-(5'-Phosphoribosyl)-5-amino-4-imidazolecarboxamide + L-Glutamate (R04558, EC 4.3.2.10). Catalysed by imidazole glycerol-phosphate synthase subunit HisF: hisF (C7Y71_002995); imidazole glycerol-phosphate synthase subunit HisH: hisH (C7Y71_002985).
6. D-erythro-1-(Imidazol-4-yl)glycerol 3-phosphate <=> 3-(Imidazol-4-yl)-2-oxopropyl phosphate. D-erythro-1-(Imidazol-4-yl)glycerol 3-phosphate <=> 3-(Imidazol-4-yl)-2-oxopropyl phosphate + H2O (R03457, EC 4.2.1.19). Catalysed by imidazoleglycerol-phosphate dehydratase / histidinol-phosphatase: hisB (C7Y71_000900).
7. 3-(Imidazol-4-yl)-2-oxopropyl phosphate <=> L-Histidinol phosphate. L-Histidinol phosphate + 2-Oxoglutarate <=> 3-(Imidazol-4-yl)-2-oxopropyl phosphate + L-Glutamate (R03243, EC 2.6.1.9). Catalysed by histidinol-phosphate aminotransferase: hisC (C7Y71_000895).
8. L-Histidinol phosphate <=> L-Histidinol. L-Histidinol phosphate + H2O <=> L-Histidinol + Orthophosphate (R03013, EC 3.1.3.15). Catalysed by imidazoleglycerol-phosphate dehydratase / histidinol-phosphatase: hisB.
9. L-Histidinol <=> L-Histidinal. L-Histidinol + NAD+ <=> L-Histidinal + NADH + H+ (R03012, EC 1.1.1.23). Catalysed by histidinol dehydrogenase: hisD (C7Y71_000890).
10. L-Histidinal <=> L-Histidine. L-Histidinal + H2O + NAD+ <=> L-Histidine + NADH + H+ (R01163, EC 1.1.1.23). Catalysed by histidinol dehydrogenase: hisD.

## Riboflavin biosynthesis, plants and bacteria, GTP => riboflavin/FMN/FAD (module M00125, complete in this genome)
1. GTP <=> 2,5-Diamino-6-(5-phospho-D-ribosylamino)pyrimidin-4(3H)-one. GTP + 4 H2O <=> Formate + 2,5-Diamino-6-(5-phospho-D-ribosylamino)pyrimidin-4(3H)-one + 2 Orthophosphate (R00425, EC 3.5.4.25). Catalysed by 3,4-dihydroxy 2-butanone 4-phosphate synthase / GTP cyclohydrolase II: C7Y71_005060.
2. 2,5-Diamino-6-(5-phospho-D-ribosylamino)pyrimidin-4(3H)-one <=> 5-Amino-6-(5'-phosphoribosylamino)uracil. 2,5-Diamino-6-(5-phospho-D-ribosylamino)pyrimidin-4(3H)-one + H2O <=> 5-Amino-6-(5'-phosphoribosylamino)uracil + Ammonia (R03459, EC 3.5.4.26). Catalysed by diaminohydroxyphosphoribosylaminopyrimidine deaminase / 5-amino-6-(5-phosphoribosylamino)uracil reductase: ribD (C7Y71_006900).
3. 5-Amino-6-(5'-phosphoribosylamino)uracil <=> 5-Amino-6-(5'-phospho-D-ribitylamino)uracil. 5-Amino-6-(5'-phospho-D-ribitylamino)uracil + NADP+ <=> 5-Amino-6-(5'-phosphoribosylamino)uracil + NADPH + H+ (R03458, EC 1.1.1.193). Catalysed by diaminohydroxyphosphoribosylaminopyrimidine deaminase / 5-amino-6-(5-phosphoribosylamino)uracil reductase: ribD.
4. 5-Amino-6-(5'-phospho-D-ribitylamino)uracil <=> 5-Amino-6-(1-D-ribitylamino)uracil. 5-Amino-6-(5'-phospho-D-ribitylamino)uracil + H2O <=> 5-Amino-6-(1-D-ribitylamino)uracil + Orthophosphate (R07280, EC 3.1.3.104). Catalysed by FMN hydrolase / 5-amino-6-(5-phospho-D-ribitylamino)uracil phosphatase: C7Y71_002410.
5. New starting compound: D-Ribulose 5-phosphate <=> L-3,4-Dihydroxybutan-2-one 4-phosphate. D-Ribulose 5-phosphate <=> L-3,4-Dihydroxybutan-2-one 4-phosphate + Formate (R07281, EC 4.1.99.12). Catalysed by 3,4-dihydroxy 2-butanone 4-phosphate synthase / GTP cyclohydrolase II: C7Y71_005060.
6. 5-Amino-6-(1-D-ribitylamino)uracil + L-3,4-Dihydroxybutan-2-one 4-phosphate <=> 6,7-Dimethyl-8-(D-ribityl)lumazine. 5-Amino-6-(1-D-ribitylamino)uracil + L-3,4-Dihydroxybutan-2-one 4-phosphate <=> 6,7-Dimethyl-8-(D-ribityl)lumazine + 2 H2O + Orthophosphate (R04457, EC 2.5.1.78). Catalysed by 6,7-dimethyl-8-ribityllumazine synthase: C7Y71_003050.
7. 6,7-Dimethyl-8-(D-ribityl)lumazine <=> Riboflavin. 2 6,7-Dimethyl-8-(D-ribityl)lumazine <=> Riboflavin + 5-Amino-6-(1-D-ribitylamino)uracil (R00066, EC 2.5.1.9). Catalysed by riboflavin synthase: C7Y71_003155.
8. Riboflavin <=> FMN. ATP + Riboflavin <=> ADP + FMN (R00549, EC 2.7.1.26). Catalysed by riboflavin kinase / FMN adenylyltransferase: ribF (C7Y71_007980).
9. FMN <=> FAD. ATP + FMN <=> Diphosphate + FAD (R00161, EC 2.7.7.2). Catalysed by riboflavin kinase / FMN adenylyltransferase: ribF.

## Lysine biosynthesis, DAP aminotransferase pathway, aspartate => lysine (module M00527, complete in this genome)
1. L-Aspartate <=> 4-Phospho-L-aspartate. ATP + L-Aspartate <=> ADP + 4-Phospho-L-aspartate (R00480, EC 2.7.2.4). Catalysed by aspartate kinase: C7Y71_003020; bifunctional aspartokinase / homoserine dehydrogenase 1: C7Y71_008930.
2. 4-Phospho-L-aspartate <=> L-Aspartate 4-semialdehyde. L-Aspartate 4-semialdehyde + Orthophosphate + NADP+ <=> 4-Phospho-L-aspartate + NADPH + H+ (R02291, EC 1.2.1.11). Catalysed by aspartate-semialdehyde dehydrogenase: C7Y71_005240.
3. L-Aspartate 4-semialdehyde <=> (2S,4S)-4-Hydroxy-2,3,4,5-tetrahydrodipicolinate. L-Aspartate 4-semialdehyde + Pyruvate <=> (2S,4S)-4-Hydroxy-2,3,4,5-tetrahydrodipicolinate + H2O (R10147, EC 4.3.3.7). Catalysed by 4-hydroxy-tetrahydrodipicolinate synthase: C7Y71_002805.
4. (2S,4S)-4-Hydroxy-2,3,4,5-tetrahydrodipicolinate <=> 2,3,4,5-Tetrahydrodipicolinate. 2,3,4,5-Tetrahydrodipicolinate + NAD+ + H2O <=> (2S,4S)-4-Hydroxy-2,3,4,5-tetrahydrodipicolinate + NADH + H+ (R04198, EC 1.17.1.8). Catalysed by 4-hydroxy-tetrahydrodipicolinate reductase: dapB (C7Y71_007725). Alternatively: 2,3,4,5-Tetrahydrodipicolinate + NADP+ + H2O <=> (2S,4S)-4-Hydroxy-2,3,4,5-tetrahydrodipicolinate + NADPH + H+ (R04199, EC 1.17.1.8). Catalysed by 4-hydroxy-tetrahydrodipicolinate reductase: dapB.
5. 2,3,4,5-Tetrahydrodipicolinate <=> LL-2,6-Diaminoheptanedioate. LL-2,6-Diaminoheptanedioate + 2-Oxoglutarate <=> 2,3,4,5-Tetrahydrodipicolinate + L-Glutamate + H2O (R07613, EC 2.6.1.83). Catalysed by LL-diaminopimelate aminotransferase: C7Y71_004545, C7Y71_010610.
6. LL-2,6-Diaminoheptanedioate <=> meso-2,6-Diaminoheptanedioate (R02735, EC 5.1.1.7). Catalysed by diaminopimelate epimerase: C7Y71_010615.
7. meso-2,6-Diaminoheptanedioate <=> L-Lysine. meso-2,6-Diaminoheptanedioate <=> L-Lysine + CO2 (R00451, EC 4.1.1.20). Catalysed by diaminopimelate decarboxylase: lysA (C7Y71_003025).

## Gluconeogenesis, oxaloacetate => fructose-6P (module M00003, complete in this genome)
1. Oxaloacetate <=> Phosphoenolpyruvate. ATP + Oxaloacetate <=> ADP + Phosphoenolpyruvate + CO2 (R00341, EC 4.1.1.49). Catalysed by phosphoenolpyruvate carboxykinase (ATP): pckA (C7Y71_008015).
2. Phosphoenolpyruvate <=> 2-Phospho-D-glycerate. 2-Phospho-D-glycerate <=> Phosphoenolpyruvate + H2O (R00658, EC 4.2.1.11). Catalysed by enolase 1/2/3: C7Y71_005370.
3. 2-Phospho-D-glycerate <=> 3-Phospho-D-glycerate (R01518, EC 5.4.2.12). Catalysed by 2,3-bisphosphoglycerate-independent phosphoglycerate mutase: C7Y71_008435.
4. 3-Phospho-D-glycerate <=> 3-Phospho-D-glyceroyl phosphate. ATP + 3-Phospho-D-glycerate <=> ADP + 3-Phospho-D-glyceroyl phosphate (R01512, EC 2.7.2.3). Catalysed by phosphoglycerate kinase: pgk (C7Y71_003145).
5. 3-Phospho-D-glyceroyl phosphate <=> D-Glyceraldehyde 3-phosphate. D-Glyceraldehyde 3-phosphate + Orthophosphate + NAD+ <=> 3-Phospho-D-glyceroyl phosphate + NADH + H+ (R01061, EC 1.2.1.12). Catalysed by glyceraldehyde 3-phosphate dehydrogenase (phosphorylating): gap (C7Y71_011210).
6. D-Glyceraldehyde 3-phosphate <=> Glycerone phosphate (R01015, EC 5.3.1.1). Catalysed by triosephosphate isomerase (TIM): C7Y71_001650.
7. Glycerone phosphate + D-Glyceraldehyde 3-phosphate <=> D-Fructose 1,6-bisphosphate. D-Fructose 1,6-bisphosphate <=> Glycerone phosphate + D-Glyceraldehyde 3-phosphate (R01068, EC 4.1.2.13). Catalysed by fructose-bisphosphate aldolase, class II: C7Y71_001745.
8. D-Fructose 1,6-bisphosphate <=> D-Fructose 6-phosphate. D-Fructose 1,6-bisphosphate + H2O <=> D-Fructose 6-phosphate + Orthophosphate (R00762, EC 3.1.3.11). Catalysed by fructose-1,6-bisphosphatase III: C7Y71_002290.

## PreQ1 biosynthesis, GTP => 7-Aminomethyl-7-deazaguanine (module M00988, complete in this genome)
1. GTP <=> Formamidopyrimidine nucleoside triphosphate. GTP + H2O <=> Formamidopyrimidine nucleoside triphosphate (R00428, EC 3.5.4.16). Catalysed by GTP cyclohydrolase IA: folE (C7Y71_001660).
2. Formamidopyrimidine nucleoside triphosphate <=> 2,5-Diaminopyrimidine nucleoside triphosphate. Formamidopyrimidine nucleoside triphosphate + H2O <=> 2,5-Diaminopyrimidine nucleoside triphosphate + Formate (R05046, EC 3.5.4.16). Catalysed by GTP cyclohydrolase IA: folE.
3. 2,5-Diaminopyrimidine nucleoside triphosphate <=> 2,5-Diamino-6-(5'-triphosphoryl-3',4'-trihydroxy-2'-oxopentyl)-amino-4-oxopyrimidine (R05048, EC 3.5.4.16). Catalysed by GTP cyclohydrolase IA: folE.
4. 2,5-Diamino-6-(5'-triphosphoryl-3',4'-trihydroxy-2'-oxopentyl)-amino-4-oxopyrimidine <=> 7,8-Dihydroneopterin 3'-triphosphate. 7,8-Dihydroneopterin 3'-triphosphate + H2O <=> 2,5-Diamino-6-(5'-triphosphoryl-3',4'-trihydroxy-2'-oxopentyl)-amino-4-oxopyrimidine (R04639, EC 3.5.4.16). Catalysed by GTP cyclohydrolase IA: folE.
5. 7,8-Dihydroneopterin 3'-triphosphate <=> 6-Carboxy-5,6,7,8-tetrahydropterin. 7,8-Dihydroneopterin 3'-triphosphate + H2O <=> 6-Carboxy-5,6,7,8-tetrahydropterin + Acetaldehyde + Triphosphate (R09959, EC 4.1.2.50). Catalysed by 6-pyruvoyltetrahydropterin/6-carboxytetrahydropterin synthase: C7Y71_001780.
6. 6-Carboxy-5,6,7,8-tetrahydropterin <=> 7-Carboxy-7-carbaguanine. 6-Carboxy-5,6,7,8-tetrahydropterin <=> 7-Carboxy-7-carbaguanine + Ammonia (R10002, EC 4.3.99.3). Catalysed by 7-carboxy-7-deazaguanine synthase: C7Y71_001775.
7. 7-Carboxy-7-carbaguanine <=> 7-Cyano-7-carbaguanine. 2 ATP + Ammonia + 7-Carboxy-7-carbaguanine <=> 2 AMP + 2 Diphosphate + 7-Cyano-7-carbaguanine (R09978, EC 6.3.4.20). Catalysed by 7-cyano-7-deazaguanine synthase: queC (C7Y71_011820).
8. 7-Cyano-7-carbaguanine <=> 7-Aminomethyl-7-carbaguanine. 7-Aminomethyl-7-carbaguanine + 2 NADP+ <=> 7-Cyano-7-carbaguanine + 2 NADPH + 2 H+ (R07605, EC 1.7.1.13). Catalysed by 7-cyano-7-deazaguanine reductase: queF (C7Y71_011815).

## De novo pyrimidine biosynthesis, glutamine (+ PRPP) => UMP (module M00051, complete in this genome)
1. L-Glutamine <=> Carbamoyl phosphate. 2 ATP + L-Glutamine + HCO3- + H2O <=> 2 ADP + Orthophosphate + L-Glutamate + Carbamoyl phosphate (R00575, EC 6.3.5.5). Catalysed by carbamoyl-phosphate synthase large subunit: carB (C7Y71_001485); carbamoyl-phosphate synthase small subunit: carA (C7Y71_001490).
2. Carbamoyl phosphate <=> N-Carbamoyl-L-aspartate. Carbamoyl phosphate + L-Aspartate <=> Orthophosphate + N-Carbamoyl-L-aspartate (R01397, EC 2.1.3.2). Catalysed by aspartate carbamoyltransferase catalytic subunit: pyrB (C7Y71_010850); aspartate carbamoyltransferase regulatory subunit: C7Y71_010845.
3. N-Carbamoyl-L-aspartate <=> (S)-Dihydroorotate. (S)-Dihydroorotate + H2O <=> N-Carbamoyl-L-aspartate (R01993, EC 3.5.2.3). Catalysed by dihydroorotase: C7Y71_011525.
4. (S)-Dihydroorotate <=> Orotate. (S)-Dihydroorotate + NAD+ <=> Orotate + H+ + NADH (R01869, EC 1.3.1.14). Catalysed by dihydroorotate dehydrogenase electron transfer subunit: C7Y71_000225; dihydroorotate dehydrogenase (NAD+) catalytic subunit: C7Y71_000230.
5. Orotate + 5-Phospho-alpha-D-ribose 1-diphosphate <=> Orotidine 5'-phosphate. Orotidine 5'-phosphate + Diphosphate <=> Orotate + 5-Phospho-alpha-D-ribose 1-diphosphate (R01870, EC 2.4.2.10). Catalysed by orotate phosphoribosyltransferase: C7Y71_005665.
6. Orotidine 5'-phosphate <=> UMP. Orotidine 5'-phosphate <=> UMP + CO2 (R00965, EC 4.1.1.23). Catalysed by orotidine-5'-phosphate decarboxylase: pyrF (C7Y71_001475).

## Guanine ribonucleotide biosynthesis, IMP => GDP,GTP (module M00050, complete in this genome)
1. IMP <=> Xanthosine 5'-phosphate. IMP + NAD+ + H2O <=> Xanthosine 5'-phosphate + NADH + H+ (R01130, EC 1.1.1.205). Catalysed by IMP dehydrogenase: guaB (C7Y71_003420).
2. Xanthosine 5'-phosphate <=> GMP. ATP + Xanthosine 5'-phosphate + Ammonia <=> AMP + Diphosphate + GMP (R01230, EC 6.3.5.2). Catalysed by GMP synthase (glutamine-hydrolysing): C7Y71_007735. Alternatively: ATP + Xanthosine 5'-phosphate + L-Glutamine + H2O <=> AMP + Diphosphate + GMP + L-Glutamate (R01231, EC 6.3.5.2). Catalysed by GMP synthase (glutamine-hydrolysing): C7Y71_007735.
3. GMP <=> GDP. ATP + GMP <=> ADP + GDP (R00332, EC 2.7.4.8). Catalysed by guanylate kinase: C7Y71_000915.
4. GDP <=> GTP. ATP + GDP <=> ADP + GTP (R00330, EC 2.7.4.6). Catalysed by nucleoside-diphosphate kinase: C7Y71_000280.

## Pyrimidine ribonucleotide biosynthesis, UMP => UDP/UTP,CDP/CTP (module M00052, complete in this genome)
1. UMP <=> UDP. ATP + UMP <=> ADP + UDP (R00158, EC 2.7.4.22). Catalysed by uridylate kinase: C7Y71_011415.
2. UDP <=> UTP. ATP + UDP <=> ADP + UTP (R00156, EC 2.7.4.6). Catalysed by nucleoside-diphosphate kinase: C7Y71_000280.
3. UTP <=> CTP. ATP + UTP + Ammonia <=> ADP + Orthophosphate + CTP (R00571, EC 6.3.4.2). Catalysed by CTP synthase: C7Y71_010620. Alternatively: ATP + UTP + L-Glutamine + H2O <=> ADP + Orthophosphate + CTP + L-Glutamate (R00573, EC 6.3.4.2). Catalysed by CTP synthase: C7Y71_010620.
4. CTP <=> CDP. ATP + CDP <=> ADP + CTP (R00570, EC 2.7.4.6). Catalysed by nucleoside-diphosphate kinase: C7Y71_000280.

## NAD biosynthesis, aspartate => quinolinate => NAD (module M00115, complete in this genome)
1. L-Aspartate <=> Iminoaspartate. L-Aspartate + Oxygen <=> Iminoaspartate + Hydrogen peroxide (R00481, EC 1.4.3.16). Catalysed by L-aspartate oxidase: C7Y71_006565.
2. Iminoaspartate <=> Quinolinate. Quinolinate + 2 H2O + Orthophosphate <=> Iminoaspartate + Glycerone phosphate (R04292, EC 2.5.1.72). Catalysed by quinolinate synthase: nadA (C7Y71_007280).
3. Quinolinate <=> Nicotinate D-ribonucleotide. Nicotinate D-ribonucleotide + Diphosphate + CO2 <=> Quinolinate + 5-Phospho-alpha-D-ribose 1-diphosphate (R03348, EC 2.4.2.19). Catalysed by nicotinate-nucleotide pyrophosphorylase (carboxylating): nadC (C7Y71_001935).
4. Nicotinate D-ribonucleotide <=> Deamino-NAD+. ATP + Nicotinate D-ribonucleotide <=> Diphosphate + Deamino-NAD+ (R03005, EC 2.7.7.18). Catalysed by nicotinate-nucleotide adenylyltransferase: C7Y71_000910.
5. Deamino-NAD+ <=> NAD+. ATP + Deamino-NAD+ + L-Glutamine + H2O <=> AMP + Diphosphate + NAD+ + L-Glutamate (R00257, EC 6.3.5.1). Catalysed by NAD+ synthase (glutamine-hydrolysing): C7Y71_011015.

## Coenzyme A biosynthesis, pantothenate => CoA (module M00120, complete in this genome)
1. Pantothenate <=> D-4'-Phosphopantothenate. ATP + Pantothenate <=> ADP + D-4'-Phosphopantothenate (R03018, EC 2.7.1.33). Catalysed by type III pantothenate kinase: C7Y71_011600.
2. D-4'-Phosphopantothenate <=> (R)-4'-Phosphopantothenoyl-L-cysteine. CTP + D-4'-Phosphopantothenate + L-Cysteine <=> CMP + Diphosphate + (R)-4'-Phosphopantothenoyl-L-cysteine (R04231, EC 6.3.2.5). Catalysed by phosphopantothenoylcysteine decarboxylase / phosphopantothenate---cysteine ligase: coaBC (C7Y71_003380).
3. (R)-4'-Phosphopantothenoyl-L-cysteine <=> Pantetheine 4'-phosphate. (R)-4'-Phosphopantothenoyl-L-cysteine <=> Pantetheine 4'-phosphate + CO2 (R03269, EC 4.1.1.36). Catalysed by phosphopantothenoylcysteine decarboxylase / phosphopantothenate---cysteine ligase: coaBC.
4. Pantetheine 4'-phosphate <=> Dephospho-CoA. ATP + Pantetheine 4'-phosphate <=> Diphosphate + Dephospho-CoA (R03035, EC 2.7.7.3). Catalysed by pantetheine-phosphate adenylyltransferase: C7Y71_007700.
5. Dephospho-CoA <=> CoA. ATP + Dephospho-CoA <=> ADP + CoA (R00130, EC 2.7.1.24). Catalysed by dephospho-CoA kinase: C7Y71_003970.

## Adenine ribonucleotide biosynthesis, IMP => ADP,ATP (module M00049, complete in this genome)
1. IMP <=> N6-(1,2-Dicarboxyethyl)-AMP. GTP + IMP + L-Aspartate <=> GDP + Orthophosphate + N6-(1,2-Dicarboxyethyl)-AMP (R01135, EC 6.3.4.4). Catalysed by adenylosuccinate synthase: C7Y71_010455.
2. N6-(1,2-Dicarboxyethyl)-AMP <=> AMP. N6-(1,2-Dicarboxyethyl)-AMP <=> Fumarate + AMP (R01083, EC 4.3.2.2). Catalysed by adenylosuccinate lyase: C7Y71_011255.
3. AMP <=> ADP. ATP + AMP <=> 2 ADP (R00127, EC 2.7.4.3). Catalysed by adenylate kinase: C7Y71_000480.
4. ADP <=> ATP. ATP + NDP <=> ADP + Nucleoside triphosphate (R00331, EC 2.7.4.6). Catalysed by nucleoside-diphosphate kinase: C7Y71_000280.

## CMP-KDO biosynthesis, ribulose-5P => CMP-KDO (module M00063, complete in this genome)
1. D-Ribulose 5-phosphate <=> D-Arabinose 5-phosphate. D-Arabinose 5-phosphate <=> D-Ribulose 5-phosphate (R01530, EC 5.3.1.13). Catalysed by arabinose-5-phosphate isomerase: C7Y71_001070.
2. D-Arabinose 5-phosphate <=> 3-Deoxy-D-manno-octulosonate 8-phosphate. 3-Deoxy-D-manno-octulosonate 8-phosphate + Orthophosphate <=> Phosphoenolpyruvate + D-Arabinose 5-phosphate + H2O (R03254, EC 2.5.1.55). Catalysed by 2-dehydro-3-deoxyphosphooctonate aldolase (KDO 8-P synthase): C7Y71_001065.
3. 3-Deoxy-D-manno-octulosonate 8-phosphate <=> 3-Deoxy-D-manno-octulosonate. 3-Deoxy-D-manno-octulosonate 8-phosphate + H2O <=> 3-Deoxy-D-manno-octulosonate + Orthophosphate (R03350, EC 3.1.3.45). Catalysed by 3-deoxy-D-manno-octulosonate 8-phosphate phosphatase (KDO 8-P phosphatase): C7Y71_003495.
4. 3-Deoxy-D-manno-octulosonate <=> CMP-3-deoxy-D-manno-octulosonate. CTP + 3-Deoxy-D-manno-octulosonate <=> Diphosphate + CMP-3-deoxy-D-manno-octulosonate (R03351, EC 2.7.7.38). Catalysed by 3-deoxy-manno-octulosonate cytidylyltransferase (CMP-KDO synthetase): kdsB (C7Y71_003175).

## Isoleucine biosynthesis, pyruvate => 2-oxobutanoate (module M00535, complete in this genome)
1. Pyruvate <=> (R)-2-Methylmalate. Acetyl-CoA + Pyruvate + H2O <=> (R)-2-Methylmalate + CoA (R07399, EC 2.3.3.21). Catalysed by (R)-citramalate synthase: C7Y71_004325.
2. (R)-2-Methylmalate <=> 2-Methylmaleate. (R)-2-Methylmalate <=> 2-Methylmaleate + H2O (R03896, EC 4.2.1.35). Catalysed by 3-isopropylmalate/(R)-2-methylmalate dehydratase large subunit: leuC (C7Y71_004305); 3-isopropylmalate/(R)-2-methylmalate dehydratase small subunit: leuD (C7Y71_004320).
3. 2-Methylmaleate <=> D-erythro-3-Methylmalate. 2-Methylmaleate + H2O <=> D-erythro-3-Methylmalate (R03898, EC 4.2.1.35). Catalysed by 3-isopropylmalate/(R)-2-methylmalate dehydratase large subunit: leuC; 3-isopropylmalate/(R)-2-methylmalate dehydratase small subunit: leuD.
4. D-erythro-3-Methylmalate <=> 2-Oxobutanoate. 2-Oxobutanoate + CO2 + NADH + H+ <=> D-erythro-3-Methylmalate + NAD+ (R00994, EC 1.1.1.85). Catalysed by 3-isopropylmalate dehydrogenase: leuB (C7Y71_004330).

## Glycine cleavage system (module M00621, complete in this genome)
1. Glycine + Lipoylprotein <=> [Protein]-S8-aminomethyldihydrolipoyllysine + CO2 (R03425, EC 1.4.4.2). Catalysed by glycine cleavage system P protein (glycine dehydrogenase) subunit 1: C7Y71_001025; glycine cleavage system P protein (glycine dehydrogenase) subunit 2: C7Y71_001020.
2. [Protein]-S8-aminomethyldihydrolipoyllysine + Tetrahydrofolate <=> Dihydrolipoylprotein + 5,10-Methylenetetrahydrofolate + Ammonia (R04125, EC 2.1.2.10). Catalysed by glycine cleavage system T protein (aminomethyltransferase): gcvT (C7Y71_001035).
3. Dihydrolipoylprotein <=> Lipoylprotein. Dihydrolipoylprotein + NAD+ <=> Lipoylprotein + NADH + H+ (R03815, EC 1.8.1.4). Catalysed by dihydrolipoyl dehydrogenase: lpdA (C7Y71_001015).
4. From the substrate of step 2: Glycine + Tetrahydrofolate <=> Ammonia + 5,10-Methylenetetrahydrofolate. Glycine + Tetrahydrofolate + NAD+ <=> 5,10-Methylenetetrahydrofolate + Ammonia + CO2 + NADH + H+ (R01221, EC 1.4.1.27). Catalysed by glycine cleavage system P protein (glycine dehydrogenase) subunit 1: C7Y71_001025; glycine cleavage system P protein (glycine dehydrogenase) subunit 2: C7Y71_001020; dihydrolipoyl dehydrogenase: lpdA; glycine cleavage system T protein (aminomethyltransferase): gcvT; glycine cleavage system H protein: gcvH (C7Y71_001030).

## Leucine biosynthesis, 2-oxoisovalerate => 2-oxoisocaproate (module M00432, complete in this genome)
1. 3-Methyl-2-oxobutanoic acid + Acetyl-CoA <=> alpha-Isopropylmalate. alpha-Isopropylmalate + CoA <=> Acetyl-CoA + 3-Methyl-2-oxobutanoic acid + H2O (R01213, EC 2.3.3.13). Catalysed by 2-isopropylmalate synthase: C7Y71_004295.
2. alpha-Isopropylmalate => (2R,3S)-3-Isopropylmalate. alpha-Isopropylmalate <=> 2-Isopropylmaleate + H2O (R03968, EC 4.2.1.33). Catalysed by 3-isopropylmalate/(R)-2-methylmalate dehydratase large subunit: leuC; 3-isopropylmalate/(R)-2-methylmalate dehydratase small subunit: leuD. Then: (2R,3S)-3-Isopropylmalate <=> 2-Isopropylmaleate + H2O (R04001, EC 4.2.1.33). Catalysed by 3-isopropylmalate/(R)-2-methylmalate dehydratase large subunit: leuC; 3-isopropylmalate/(R)-2-methylmalate dehydratase small subunit: leuD.
3. (2R,3S)-3-Isopropylmalate <=> 4-Methyl-2-oxopentanoate. (2R,3S)-3-Isopropylmalate + NAD+ <=> (2S)-2-Isopropyl-3-oxosuccinate + NADH + H+ (R04426, EC 1.1.1.85). Catalysed by 3-isopropylmalate dehydrogenase: leuB. Then: 4-Methyl-2-oxopentanoate + CO2 <=> (2S)-2-Isopropyl-3-oxosuccinate (R01652). Non-enzymatic.

## Pyruvate oxidation, pyruvate => acetyl-CoA (module M00307, complete in this genome)
1. Pyruvate + Thiamin diphosphate => 2-(alpha-Hydroxyethyl)thiamine diphosphate. Pyruvate + Thiamin diphosphate <=> 2-(alpha-Hydroxyethyl)thiamine diphosphate + CO2 (R00014, EC 2.2.1.6). Catalysed by acetolactate synthase I/II/III large subunit: ilvB; acetolactate synthase I/III small subunit: ilvN.
2. 2-(alpha-Hydroxyethyl)thiamine diphosphate + Enzyme N6-(lipoyl)lysine => [Dihydrolipoyllysine-residue acetyltransferase] S-acetyldihydrolipoyllysine + Thiamin diphosphate. Reaction R03270. No gene is listed for this step.
3. [Dihydrolipoyllysine-residue acetyltransferase] S-acetyldihydrolipoyllysine => Acetyl-CoA + Enzyme N6-(dihydrolipoyl)lysine. Reaction R02569. No gene is listed for this step.
  Alternative to steps 1-3: Pyruvate <=> Acetyl-CoA. Pyruvate + CoA + NAD+ <=> Acetyl-CoA + CO2 + NADH + H+ (R00209, EC 1.2.1.104). Catalysed by dihydrolipoyl dehydrogenase: lpdA. Alternatively: 2 Reduced ferredoxin + Acetyl-CoA + CO2 + 2 H+ <=> 2 Oxidized ferredoxin + Pyruvate + CoA (R01196, EC 1.2.7.1, 1.2.7.11). Catalysed by 2-oxoglutarate/2-oxoacid ferredoxin oxidoreductase subunit alpha: vorB (C7Y71_011785); 2-oxoglutarate/2-oxoacid ferredoxin oxidoreductase subunit beta: C7Y71_011775; pyruvate-ferredoxin/flavodoxin oxidoreductase: nifJ (C7Y71_010770). Alternatively: Pyruvate + CoA + Oxidized flavodoxin <=> Acetyl-CoA + CO2 + Reduced flavodoxin (R10866, EC 1.2.8.1). Catalysed by pyruvate-ferredoxin/flavodoxin oxidoreductase: nifJ.
4. Enzyme N6-(dihydrolipoyl)lysine <=> Enzyme N6-(lipoyl)lysine. Enzyme N6-(dihydrolipoyl)lysine + NAD+ <=> Enzyme N6-(lipoyl)lysine + NADH + H+ (R07618, EC 1.8.1.4). Catalysed by dihydrolipoyl dehydrogenase: lpdA.

## dTDP-L-Rha biosynthesis, Glc-1P => dTDP-L-Rha (module M00793, complete in this genome)
1. D-Glucose 1-phosphate <=> dTDP-glucose. dTTP + D-Glucose 1-phosphate <=> Diphosphate + dTDP-glucose (R02328, EC 2.7.7.24). Catalysed by glucose-1-phosphate thymidylyltransferase: rfbA (C7Y71_001445).
2. dTDP-glucose <=> dTDP-4-oxo-6-deoxy-D-glucose. dTDP-glucose <=> dTDP-4-oxo-6-deoxy-D-glucose + H2O (R06513, EC 4.2.1.46). Catalysed by dTDP-glucose 4,6-dehydratase: rfbB (C7Y71_004740).
3. dTDP-4-oxo-6-deoxy-D-glucose <=> dTDP-4-dehydro-beta-L-rhamnose (R06514, EC 5.1.3.13). Catalysed by dTDP-4-dehydrorhamnose 3,5-epimerase: rfbC (C7Y71_002975).
4. dTDP-4-dehydro-beta-L-rhamnose <=> dTDP-L-rhamnose. dTDP-L-rhamnose + NADP+ <=> dTDP-4-dehydro-beta-L-rhamnose + NADPH + H+ (R02777, EC 1.1.1.133). Catalysed by dTDP-4-dehydrorhamnose reductase: rfbD (C7Y71_003210).

## UDP-L-FucNAc biosynthesis, UDP-GlcNAc => UDP-L-FucNAc (module M00923, complete in this genome)
1. UDP-N-acetyl-alpha-D-glucosamine <=> UDP-2-acetamido-2,6-dideoxy-beta-L-arabino-hexos-4-ulose. UDP-N-acetyl-alpha-D-glucosamine <=> UDP-2-acetamido-2,6-dideoxy-beta-L-arabino-hexos-4-ulose + H2O (R09697, EC 4.2.1.115). Catalysed by UDP-N-acetylglucosamine 4,6-dehydratase: C7Y71_007840.
2. UDP-2-acetamido-2,6-dideoxy-beta-L-arabino-hexos-4-ulose <=> UDP-2-acetamido-2,6-dideoxy-beta-L-lyxo-4-hexulose (R12553, EC 1.1.1.367). Catalysed by UDP-2-acetamido-2,6-beta-L-arabino-hexul-4-ose reductase: C7Y71_007845.
3. UDP-2-acetamido-2,6-dideoxy-beta-L-lyxo-4-hexulose <=> UDP-2-acetamido-2,6-dideoxy-beta-L-talose. UDP-2-acetamido-2,6-dideoxy-beta-L-lyxo-4-hexulose + NADPH + H+ <=> UDP-2-acetamido-2,6-dideoxy-beta-L-talose + NADP+ (R12552, EC 1.1.1.367). Catalysed by UDP-2-acetamido-2,6-beta-L-arabino-hexul-4-ose reductase: C7Y71_007845.
4. UDP-2-acetamido-2,6-dideoxy-beta-L-talose <=> UDP-N-acetyl-beta-L-fucosamine (R10676, EC 5.1.3.28). Catalysed by UDP-N-acetyl-L-fucosamine synthase: C7Y71_007850.

## UDP-GalNAcA biosynthesis, UDP-GlcNAc => UDP-GalNAcA (module M01036, complete in this genome)
1. UDP-N-acetyl-alpha-D-glucosamine <=> UDP-N-acetyl-2-amino-2-deoxy-D-glucuronate. UDP-N-acetyl-alpha-D-glucosamine + 2 NAD+ + H2O <=> UDP-N-acetyl-2-amino-2-deoxy-D-glucuronate + 2 NADH + 2 H+ (R00421, EC 1.1.1.136). Catalysed by UDP-N-acetyl-D-glucosamine/UDP-N-acetyl-D-galactosamine dehydrogenase: C7Y71_005520.
2. UDP-N-acetyl-2-amino-2-deoxy-D-glucuronate <=> UDP-N-acetyl-D-galactosaminuronic acid (R08706, EC 5.1.3.45). Catalysed by UDP-N-acetylglucosamine/UDP-N-acetyl-alpha-D-glucosaminouronate 4-epimerase: C7Y71_005525.
3. From the substrate of step 1: UDP-N-acetyl-alpha-D-glucosamine <=> UDP-N-acetyl-D-galactosamine (R00418, EC 5.1.3.7). Catalysed by UDP-N-acetylglucosamine/UDP-N-acetyl-alpha-D-glucosaminouronate 4-epimerase: C7Y71_005525.
4. UDP-N-acetyl-D-galactosamine <=> UDP-N-acetyl-D-galactosaminuronic acid. UDP-N-acetyl-D-galactosamine + 2 NAD+ + H2O <=> UDP-N-acetyl-D-galactosaminuronic acid + 2 NADH + 2 H+ (R06894, EC 1.1.1.-). Catalysed by UDP-N-acetyl-D-glucosamine/UDP-N-acetyl-D-galactosamine dehydrogenase: C7Y71_005520.

## Phosphatidylethanolamine (PE) biosynthesis, PA => PS => PE (module M00093, complete in this genome)
1. Phosphatidate <=> CDP-diacylglycerol. CTP + Phosphatidate <=> Diphosphate + CDP-diacylglycerol (R01799, EC 2.7.7.41). Catalysed by phosphatidate cytidylyltransferase: C7Y71_011385.
2. CDP-diacylglycerol <=> Phosphatidylserine. CDP-diacylglycerol + L-Serine <=> CMP + Phosphatidylserine (R01800, EC 2.7.8.8). Catalysed by CDP-diacylglycerol---serine O-phosphatidyltransferase: C7Y71_004845.
3. Phosphatidylserine <=> Phosphatidylethanolamine. Phosphatidylserine <=> Phosphatidylethanolamine + CO2 (R02055, EC 4.1.1.65). Catalysed by phosphatidylserine decarboxylase: C7Y71_004850.

## GDP-Man biosynthesis, Fru-6P => GDP-Man (module M01000, complete in this genome)
1. D-Fructose 6-phosphate <=> D-Mannose 6-phosphate. D-Mannose 6-phosphate <=> D-Fructose 6-phosphate (R00772, EC 5.3.1.8). Catalysed by mannose-6-phosphate isomerase: C7Y71_011420.
2. D-Mannose 6-phosphate <=> D-Mannose 1-phosphate (R01818, EC 5.4.2.8). Catalysed by phosphomannomutase: glmM (C7Y71_005100).
3. D-Mannose 1-phosphate <=> GDP-mannose. GTP + D-Mannose 1-phosphate <=> Diphosphate + GDP-mannose (R00885, EC 2.7.7.13). Catalysed by mannose-1-phosphate guanylyltransferase: C7Y71_002490, C7Y71_008775.

## Cysteine biosynthesis, serine => cysteine (module M00021, complete in this genome)
1. L-Serine <=> O-Acetyl-L-serine. L-Serine + Acetyl-CoA <=> O-Acetyl-L-serine + CoA (R00586, EC 2.3.1.30). Catalysed by serine O-acetyltransferase: C7Y71_007165, C7Y71_010105, C7Y71_010550.
2. O-Acetyl-L-serine + Hydrogen sulfide <=> L-Cysteine. O-Acetyl-L-serine + Hydrogen sulfide <=> L-Cysteine + Acetate (R00897, EC 2.5.1.47). Catalysed by cysteine synthase: cysK (C7Y71_007170).

## Phosphate acetyltransferase-acetate kinase pathway, acetyl-CoA => acetate (module M00579, complete in this genome)
1. Acetyl-CoA <=> Acetyl phosphate. Acetyl-CoA + Orthophosphate <=> CoA + Acetyl phosphate (R00230, EC 2.3.1.8). Catalysed by phosphate acetyltransferase: pta (C7Y71_011405).
2. Acetyl phosphate <=> Acetate. ATP + Acetate <=> ADP + Acetyl phosphate (R00315, EC 2.7.2.1). Catalysed by acetate kinase: C7Y71_011400.

## CAM (Crassulacean acid metabolism), light (module M00169, complete in this genome)
1. (S)-Malate <=> Pyruvate + CO2. (S)-Malate + NADP+ <=> Pyruvate + CO2 + NADPH + H+ (R00216, EC 1.1.1.40). Catalysed by malate dehydrogenase (oxaloacetate-decarboxylating)(NADP+): C7Y71_010210.
2. Pyruvate <=> Phosphoenolpyruvate. ATP + Pyruvate + Orthophosphate <=> AMP + Phosphoenolpyruvate + Diphosphate (R00206, EC 2.7.9.1). Catalysed by pyruvate, orthophosphate dikinase: C7Y71_000745.

## GDP-L-Fuc biosynthesis, GDP-Man => GDP-L-Fuc (module M01016, complete in this genome)
1. GDP-mannose <=> GDP-4-dehydro-6-deoxy-D-mannose. GDP-mannose <=> GDP-4-dehydro-6-deoxy-D-mannose + H2O (R00888, EC 4.2.1.47). Catalysed by GDPmannose 4,6-dehydratase: gmd (C7Y71_007420).
2. GDP-4-dehydro-6-deoxy-D-mannose <=> GDP-L-fucose. GDP-L-fucose + NADP+ <=> GDP-4-dehydro-6-deoxy-D-mannose + NADPH + H+ (R05692, EC 1.1.1.271). Catalysed by GDP-L-fucose synthase: C7Y71_007415.

## UDP-GlcA/GalA biosynthesis, UDP-Glc => UDP-GlcA => UDP-GalA (module M00999, complete in this genome)
1. UDP-glucose <=> UDP-glucuronate. UDP-glucose + H2O + 2 NAD+ <=> UDP-glucuronate + 2 NADH + 2 H+ (R00286, EC 1.1.1.22). Catalysed by UDPglucose 6-dehydrogenase: C7Y71_004750.
2. UDP-glucuronate <=> UDP-D-galacturonate (R01385, EC 5.1.3.6). Catalysed by UDP-glucuronate 4-epimerase: C7Y71_007880.

## UDP-Galf biosynthesis, UDP-Glc => UDP-Galf (module M01004, complete in this genome)
1. UDP-glucose <=> UDP-alpha-D-galactose (R00291, EC 5.1.3.2). Catalysed by UDP-glucose 4-epimerase: galE (C7Y71_001545).
2. UDP-alpha-D-galactose <=> UDP-alpha-D-galactofuranose (R00505, EC 5.4.99.9). Catalysed by UDP-galactopyranose mutase: glf (C7Y71_008305).

## GDP-L-Fuc biosynthesis, L-Fuc => GDP-L-Fuc (module M01001, complete in this genome)
1. L-Fucose <=> L-Fucose 1-phosphate. ATP + L-Fucose <=> ADP + L-Fucose 1-phosphate (R03161, EC 2.7.1.52). Catalysed by fucokinase / fucose-1-phosphate guanylyltransferase: fkp (C7Y71_002115).
2. L-Fucose 1-phosphate <=> GDP-L-fucose. GTP + L-Fucose 1-phosphate <=> Diphosphate + GDP-L-fucose (R01951, EC 2.7.7.30). Catalysed by fucokinase / fucose-1-phosphate guanylyltransferase: fkp.

## Tetrahydrofolate biosynthesis, GTP => THF (module M00126, partly present)
1. GTP <=> Formamidopyrimidine nucleoside triphosphate. Reaction R00428 (folE), as in step 1 of module M00988.
2. Formamidopyrimidine nucleoside triphosphate <=> 2,5-Diaminopyrimidine nucleoside triphosphate. Reaction R05046 (folE), as in step 2 of module M00988.
3. 2,5-Diaminopyrimidine nucleoside triphosphate <=> 2,5-Diamino-6-(5'-triphosphoryl-3',4'-trihydroxy-2'-oxopentyl)-amino-4-oxopyrimidine. Reaction R05048 (folE), as in step 3 of module M00988.
4. 2,5-Diamino-6-(5'-triphosphoryl-3',4'-trihydroxy-2'-oxopentyl)-amino-4-oxopyrimidine <=> 7,8-Dihydroneopterin 3'-triphosphate. Reaction R04639 (folE), as in step 4 of module M00988.
5. 7,8-Dihydroneopterin 3'-triphosphate <=> Dihydroneopterin phosphate. Reaction R04638. No gene is listed for this step.
6. Dihydroneopterin phosphate <=> 7,8-Dihydroneopterin. Reaction R04621. No gene is listed for this step.
7. 7,8-Dihydroneopterin <=> 6-(Hydroxymethyl)-7,8-dihydropterin. 7,8-Dihydroneopterin <=> Glycolaldehyde + 6-(Hydroxymethyl)-7,8-dihydropterin (R03504, EC 4.1.2.25). Catalysed by 7,8-dihydroneopterin aldolase/epimerase/oxygenase: folB (C7Y71_010950).
8. 6-(Hydroxymethyl)-7,8-dihydropterin <=> 6-Hydroxymethyl-7,8-dihydropterin diphosphate. Reaction R03503. No gene is listed for this step.
9. From the product of step 7: 6-(Hydroxymethyl)-7,8-dihydropterin <=> Dihydropteroate. 6-(Hydroxymethyl)-7,8-dihydropterin + 4-Aminobenzoate <=> Dihydropteroate + H2O (R03066, EC 2.5.1.15). Catalysed by dihydropteroate synthase: folP (C7Y71_010100).
